# Biosynthesis of secondary metabolites - Methylophilus sp. TWE2 (part 2 of 2)
KEGG pathway meu01110
Organism: Methylophilus sp. TWE2 (Prokaryotes > Bacteria > Betaproteobacteria > Methylophilus)
Derived from the reference map by orthology, which does not show that the pathway is active here.

## Further reactions
* Prephenate <=> Phenylpyruvate. Prephenate <=> Phenylpyruvate + H2O + CO2 (R01373, EC 4.2.1.51). Catalysed by chorismate mutase / prephenate dehydratase: ACJ67_08240.
* Phenylpyruvate <=> L-Phenylalanine. L-Phenylalanine + 2-Oxoglutarate <=> Phenylpyruvate + L-Glutamate (R00694, EC 2.6.1.1, 2.6.1.9). Catalysed by aspartate aminotransferase: ACJ67_06470; histidinol-phosphate aminotransferase: ACJ67_02415, ACJ67_08235.
* L-Arogenate <=> L-Phenylalanine. L-Arogenate <=> L-Phenylalanine + H2O + CO2 (R00691, EC 4.2.1.51). Catalysed by chorismate mutase / prephenate dehydratase: ACJ67_08240.
* L-Glutamate + L-Cysteine => gamma-L-Glutamyl-L-cysteine. ATP + L-Glutamate + L-Cysteine <=> ADP + Orthophosphate + gamma-L-Glutamyl-L-cysteine (R00894, EC 6.3.2.2). Catalysed by glutamate---cysteine ligase: ACJ67_00530.
* trans,trans-Farnesyl diphosphate <=> di-trans,poly-cis-Undecaprenyl diphosphate. trans,trans-Farnesyl diphosphate + 8 Isopentenyl diphosphate <=> di-trans,poly-cis-Undecaprenyl diphosphate + 8 Diphosphate (R06447, EC 2.5.1.31). Catalysed by undecaprenyl diphosphate synthase: ACJ67_05850.
* trans,trans-Farnesyl diphosphate <=> all-trans-Octaprenyl diphosphate. trans,trans-Farnesyl diphosphate + 5 Isopentenyl diphosphate <=> all-trans-Octaprenyl diphosphate + 5 Diphosphate (R09248, EC 2.5.1.90). Catalysed by octaprenyl-diphosphate synthase: ACJ67_04970.
* S-Farnesyl protein <=> Protein C-terminal S-farnesyl-L-cysteine. S-Farnesyl protein + H2O <=> Protein C-terminal S-farnesyl-L-cysteine + Peptide (R09845, EC 3.4.24.84). Catalysed by STE24 endopeptidase: ACJ67_06715.
* Acyl-carrier protein + Malonyl-CoA <=> Malonyl-[acyl-carrier protein]. Malonyl-CoA + Acyl-carrier protein <=> CoA + Malonyl-[acyl-carrier protein] (R01626, EC 2.3.1.39). Catalysed by [acyl-carrier-protein] S-malonyltransferase: ACJ67_07300.
* Acetyl-CoA <=> Malonyl-CoA. ATP + Acetyl-CoA + HCO3- <=> ADP + Orthophosphate + Malonyl-CoA (R00742, EC 6.4.1.2). Catalysed by acetyl-CoA carboxylase, biotin carboxylase subunit: ACJ67_14100; acetyl-CoA carboxylase carboxyl transferase subunit alpha: ACJ67_07335; acetyl-CoA carboxylase carboxyl transferase subunit beta: ACJ67_08280; acetyl-CoA carboxylase biotin carboxyl carrier protein: ACJ67_14105.
* Acetate <=> Acetyl-CoA. ATP + Acetate + CoA <=> AMP + Diphosphate + Acetyl-CoA (R00235, EC 6.2.1.1). Catalysed by acetyl-CoA synthetase: ACJ67_05770, ACJ67_09095.
* Acetaldehyde <=> Acetate. Acetaldehyde + NADP+ + H2O <=> Acetate + NADPH + H+ (R00711, EC 1.2.1.-). Catalysed by aldehyde dehydrogenase: ACJ67_07740.
* Malonyl-CoA <=> Dodecanoyl-[acyl-carrier protein]. Malonyl-CoA + Acetyl-CoA <=> Dodecanoyl-[acyl-carrier protein] (R11671). Catalysed by 3-oxoacyl-[acyl-carrier protein] reductase: ACJ67_00170, fabG (ACJ67_07305), ACJ67_08660; enoyl-[acyl-carrier protein] reductase I: ACJ67_07545; [acyl-carrier-protein] S-malonyltransferase: ACJ67_07300.
* L-Aspartate <=> Oxaloacetate. L-Aspartate + 2-Oxoglutarate <=> Oxaloacetate + L-Glutamate (R00355, EC 2.6.1.1). Catalysed by aspartate aminotransferase: ACJ67_06470.
* Phosphoenolpyruvate + Glycerone <=> Pyruvate + Glycerone phosphate (R01012, EC 2.7.1.121). Catalysed by phosphoenolpyruvate---glycerone phosphotransferase subunit DhaK: ACJ67_05785.
* Pyruvate <=> Phosphoenolpyruvate. ATP + Pyruvate + H2O <=> AMP + Phosphoenolpyruvate + Orthophosphate (R00199, EC 2.7.9.2). Catalysed by pyruvate, water dikinase: ACJ67_08190.
* Pyruvate <=> Acetyl-CoA. Pyruvate + CoA + NAD+ <=> Acetyl-CoA + CO2 + NADH + H+ (R00209, EC 1.2.1.104). Catalysed by pyruvate dehydrogenase E1 component: aceE (ACJ67_09750); dihydrolipoyl dehydrogenase: ACJ67_09785; pyruvate dehydrogenase E2 component (dihydrolipoyllysine-residue acetyltransferase): ACJ67_09755.
* Sinapyl alcohol <=> Syringyl lignin (R03919, EC 1.11.1.21). Catalysed by catalase-peroxidase: ACJ67_14080.
* (S)-4-Hydroxymandelate <=> 4-Hydroxyphenylglyoxylate. (S)-4-Hydroxymandelate + Oxygen <=> 4-Hydroxyphenylglyoxylate + Hydrogen peroxide (R06633, EC 1.1.3.46). Catalysed by 4-hydroxymandelate oxidase: ACJ67_12165.
* L-Tyrosine <=> 3-(4-Hydroxyphenyl)pyruvate. L-Tyrosine + 2-Oxoglutarate <=> 3-(4-Hydroxyphenyl)pyruvate + L-Glutamate (R00734, EC 2.6.1.1, 2.6.1.9). Catalysed by aspartate aminotransferase: ACJ67_06470; histidinol-phosphate aminotransferase: ACJ67_02415, ACJ67_08235.
* Coniferyl alcohol <=> Guaiacyl lignin (R02596, EC 1.11.1.21). Catalysed by catalase-peroxidase: ACJ67_14080.
* 4-Coumaryl alcohol <=> p-Hydroxyphenyl lignin (R04007, EC 1.11.1.21). Catalysed by catalase-peroxidase: ACJ67_14080.
* Dimethylallyl diphosphate <=> tRNA containing 6-isopentenyladenosine. Dimethylallyl diphosphate + tRNA adenine <=> Diphosphate + tRNA containing 6-isopentenyladenosine (R01122, EC 2.5.1.75). Catalysed by tRNA dimethylallyltransferase: ACJ67_08150.
* Dimethylallyl diphosphate <=> 1-Hydroxy-2-methyl-2-butenyl 4-diphosphate. Dimethylallyl diphosphate + 2 Oxidized ferredoxin + H2O <=> 1-Hydroxy-2-methyl-2-butenyl 4-diphosphate + 2 Reduced ferredoxin + 2 H+ (R08210, EC 1.17.7.4). Catalysed by 4-hydroxy-3-methylbut-2-en-1-yl diphosphate reductase: ispH.
* Menaquinone <=> Menaquinol. Menaquinone + H+ + NADH <=> Menaquinol + NAD+ (R02964, EC 1.6.5.2). Catalysed by NAD(P)H dehydrogenase (quinone): ACJ67_05520, ACJ67_09230.
* Phylloquinol <=> Phylloquinone. Phylloquinone + NADH + H+ <=> Phylloquinol + NAD+ (R03816, EC 1.6.5.2). Catalysed by NAD(P)H dehydrogenase (quinone): ACJ67_05520, ACJ67_09230.
* L-Valine <=> 3-Methyl-2-oxobutanoic acid. L-Valine + Pyruvate <=> 3-Methyl-2-oxobutanoic acid + L-Alanine (R01215, EC 2.6.1.66). Catalysed by alanine-synthesizing transaminase: ACJ67_06670.
* 2-Oxoglutarate <=> Succinyl-CoA. 2-Oxoglutarate + CoA + NAD+ <=> Succinyl-CoA + CO2 + NADH + H+ (R08549, EC 1.2.1.105). Catalysed by dihydrolipoyl dehydrogenase: ACJ67_09785.
* L-Glutamate <=> 2-Oxoglutarate. 2 L-Glutamate + NADP+ <=> L-Glutamine + 2-Oxoglutarate + NADPH + H+ (R00114, EC 1.4.1.13). Catalysed by glutamate synthase (NADPH) large chain: ACJ67_13455; glutamate synthase (NADPH) small chain: gltD (ACJ67_13460).
* L-Glutamate <=> L-Glutamyl 5-phosphate. ATP + L-Glutamate <=> ADP + L-Glutamyl 5-phosphate (R00239, EC 2.7.2.11). Catalysed by glutamate 5-kinase: ACJ67_03490.
* L-Glutamate <=> N-Acetyl-L-glutamate. Acetyl-CoA + L-Glutamate <=> CoA + N-Acetyl-L-glutamate (R00259, EC 2.3.1.1). Catalysed by glutamate N-acetyltransferase / amino-acid N-acetyltransferase: argJ (ACJ67_12005); amino-acid N-acetyltransferase: ACJ67_12420.
* N-Acetyl-L-glutamate <=> N-Acetyl-L-glutamate 5-phosphate. ATP + N-Acetyl-L-glutamate <=> ADP + N-Acetyl-L-glutamate 5-phosphate (R02649, EC 2.7.2.8). Catalysed by acetylglutamate kinase: ACJ67_12425.
* Uroporphyrinogen I <=> Coproporphyrinogen I. Uroporphyrinogen I <=> Coproporphyrinogen I + 4 CO2 (R04972, EC 4.1.1.37). Catalysed by uroporphyrinogen decarboxylase: ACJ67_13465.
* Heme <=> Heme O. Heme + H2O + trans,trans-Farnesyl diphosphate <=> Heme O + Diphosphate (R07411, EC 2.5.1.141). Catalysed by heme o synthase: ACJ67_11635.
* Heme O <=> Heme A. Heme O + H2O + 2 Acceptor <=> Heme A + 2 Reduced acceptor (R07412, EC 1.17.99.9). Catalysed by heme a synthase: ACJ67_11640.
* Heme <=> Biliverdin-IX-delta. Heme + 3 Reduced acceptor + 3 Oxygen <=> Biliverdin-IX-delta + CO + Fe2+ + 3 Acceptor + 3 H2O (R11816, EC 1.14.99.58). Catalysed by heme oxygenase (biliverdin-IX-beta and delta-forming): ACJ67_09235, ACJ67_12220.
* 3-Phospho-D-glycerate <=> 3-Phospho-D-glyceroyl phosphate. ATP + 3-Phospho-D-glycerate <=> ADP + 3-Phospho-D-glyceroyl phosphate (R01512, EC 2.7.2.3). Catalysed by phosphoglycerate kinase: ACJ67_03175.
* L-Serine <=> Pyruvate. L-Serine <=> Pyruvate + Ammonia (R00220, EC 4.3.1.19). Catalysed by threonine dehydratase: ACJ67_13645.
* L-Serine <=> O-Phospho-L-serine. O-Phospho-L-serine + H2O <=> L-Serine + Orthophosphate (R00582, EC 3.1.3.3). Catalysed by phosphoserine phosphatase: ACJ67_04680.
* O-Phospho-L-serine <=> 3-Phosphonooxypyruvate. O-Phospho-L-serine + 2-Oxoglutarate <=> 3-Phosphonooxypyruvate + L-Glutamate (R04173, EC 2.6.1.52). Catalysed by phosphoserine aminotransferase: ACJ67_08245, ACJ67_10630.
* L-Cystathionine <=> L-Homocysteine. L-Cystathionine + H2O <=> L-Homocysteine + Ammonia + Pyruvate (R01286, EC 4.4.1.13). Catalysed by cysteine-S-conjugate beta-lyase: ACJ67_01395.
* L-Homocysteine <=> L-Methionine. 5-Methyltetrahydrofolate + L-Homocysteine <=> Tetrahydrofolate + L-Methionine (R00946, EC 2.1.1.13). Catalysed by 5-methyltetrahydrofolate--homocysteine methyltransferase: ACJ67_01190.
* 2-(2'-Methylthio)ethylmalic acid <=> 3-(2'-Methylthio)ethylmalic acid (R08620, EC 4.2.1.170). Catalysed by 3-isopropylmalate/(R)-2-methylmalate dehydratase large subunit: ACJ67_08340.
* 2-Oxo-5-methylthiopentanoic acid <=> Homomethionine. 2-Oxo-5-methylthiopentanoic acid + L-Amino acid <=> Homomethionine + 2-Oxo acid (R08622, EC 2.6.1.-). Catalysed by branched-chain amino acid aminotransferase: ACJ67_11835.
* L-Homocysteine <=> L-Methionine. 5-Methyltetrahydropteroyltri-L-glutamate + L-Homocysteine <=> Tetrahydropteroyltri-L-glutamate + L-Methionine (R04405, EC 2.1.1.14). Catalysed by 5-methyltetrahydropteroyltriglutamate--homocysteine methyltransferase: ACJ67_10245.
* 2-Phospho-D-glycerate <=> Phosphoenolpyruvate. 2-Phospho-D-glycerate <=> Phosphoenolpyruvate + H2O (R00658, EC 4.2.1.11). Catalysed by enolase 1/2/3: eno (ACJ67_06590).
* 2-Phospho-D-glycerate <=> 3-Phospho-D-glycerate (R01518, EC 5.4.2.12). Catalysed by 2,3-bisphosphoglycerate-independent phosphoglycerate mutase: ACJ67_03630.
* Ammonia <=> L-Glutamine. L-Glutamine + H2O <=> L-Glutamate + Ammonia (R00256, EC 6.3.5.5). Catalysed by carbamoyl-phosphate synthase large subunit: carB; carbamoyl-phosphate synthase small subunit: ACJ67_09885.
* L-Proline <=> (S)-1-Pyrroline-5-carboxylate. L-Proline + NAD+ <=> (S)-1-Pyrroline-5-carboxylate + NADH + H+ (R01248, EC 1.5.1.2). Catalysed by pyrroline-5-carboxylate reductase: ACJ67_05030.
* L-Proline <=> (S)-1-Pyrroline-5-carboxylate. L-Proline + NADP+ <=> (S)-1-Pyrroline-5-carboxylate + NADPH + H+ (R01251, EC 1.5.1.2). Catalysed by pyrroline-5-carboxylate reductase: ACJ67_05030.
* CDP-diacylglycerol <=> Phosphatidylserine. CDP-diacylglycerol + L-Serine <=> CMP + Phosphatidylserine (R01800, EC 2.7.8.8). Catalysed by CDP-diacylglycerol---serine O-phosphatidyltransferase: ACJ67_03355.
* Phosphatidylserine <=> Phosphatidylethanolamine. Phosphatidylserine <=> Phosphatidylethanolamine + CO2 (R02055, EC 4.1.1.65). Catalysed by phosphatidylserine decarboxylase: ACJ67_12285.
* Phosphatidate <=> CDP-diacylglycerol. CTP + Phosphatidate <=> Diphosphate + CDP-diacylglycerol (R01799, EC 2.7.7.41). Catalysed by phosphatidate cytidylyltransferase: ACJ67_05855.
* Phosphatidate <=> 1-Acyl-sn-glycerol 3-phosphate. Phosphatidate + CoA <=> 1-Acyl-sn-glycerol 3-phosphate + Acyl-CoA (R02241, EC 2.3.1.51). Catalysed by 1-acyl-sn-glycerol-3-phosphate acyltransferase: ACJ67_11415, ACJ67_11875.
* 1,2-Diacyl-sn-glycerol <=> Phosphatidate. ATP + 1,2-Diacyl-sn-glycerol <=> ADP + Phosphatidate (R02240, EC 2.7.1.107). Catalysed by diacylglycerol kinase (ATP): ACJ67_13665.
* Phosphatidylcholine <=> (9Z,12Z,15Z)-Octadecatrienoic acid. Phosphatidylcholine + H2O <=> 1-Acyl-sn-glycero-3-phosphocholine + (9Z,12Z,15Z)-Octadecatrienoic acid (R07859, EC 3.1.1.4). Catalysed by phospholipase A1/A2: ACJ67_04045.
* Phosphatidylcholine <=> (9Z,12Z,15Z)-Octadecatrienoic acid. Phosphatidylcholine + H2O <=> 2-Acyl-sn-glycero-3-phosphocholine + (9Z,12Z,15Z)-Octadecatrienoic acid (R07860, EC 3.1.1.32). Catalysed by phospholipase A1/A2: ACJ67_04045; cGAMP-activated phospholipase: ACJ67_02120.
* ADP <=> ATP. ATP + NDP <=> ADP + Nucleoside triphosphate (R00331, EC 2.7.4.6). Catalysed by nucleoside-diphosphate kinase: ACJ67_06810.
* L-Glutamate 5-semialdehyde <=> L-Glutamyl 5-phosphate. L-Glutamate 5-semialdehyde + Orthophosphate + NADP+ <=> L-Glutamyl 5-phosphate + NADPH + H+ (R03313, EC 1.2.1.41). Catalysed by glutamate-5-semialdehyde dehydrogenase: ACJ67_10150.
* N-Acetyl-L-glutamate 5-semialdehyde <=> N-Acetyl-L-glutamate 5-phosphate. N-Acetyl-L-glutamate 5-semialdehyde + Orthophosphate + NADP+ <=> N-Acetyl-L-glutamate 5-phosphate + NADPH + H+ (R03443, EC 1.2.1.38). Catalysed by N-acetyl-gamma-glutamyl-phosphate reductase: ACJ67_13380.
* S-Adenosylmethioninamine + Putrescine <=> Spermidine. S-Adenosylmethioninamine + Putrescine <=> 5'-Methylthioadenosine + Spermidine (R01920, EC 2.5.1.16). Catalysed by spermidine synthase: ACJ67_08465, ACJ67_13355.
* sn-Glycerol 3-phosphate <=> Glycerone phosphate. sn-Glycerol 3-phosphate + NAD+ <=> Glycerone phosphate + NADH + H+ (R00842, EC 1.1.1.94). Catalysed by glycerol-3-phosphate dehydrogenase (NAD(P)+): ACJ67_03650.
* sn-Glycerol 3-phosphate <=> Glycerone phosphate. sn-Glycerol 3-phosphate + NADP+ <=> Glycerone phosphate + NADPH + H+ (R00844, EC 1.1.1.94). Catalysed by glycerol-3-phosphate dehydrogenase (NAD(P)+): ACJ67_03650.
* sn-Glycerol 3-phosphate <=> 1-Acyl-sn-glycerol 3-phosphate. Acyl phosphate + sn-Glycerol 3-phosphate <=> 1-Acyl-sn-glycerol 3-phosphate + Orthophosphate (R12241, EC 2.3.1.275). Catalysed by acyl phosphate:glycerol-3-phosphate acyltransferase: ACJ67_12925.
* D-Ribulose 5-phosphate <=> D-Xylulose 5-phosphate (R01529, EC 5.1.3.1). Catalysed by ribulose-phosphate 3-epimerase: ACJ67_14195.
* 2-Polyprenyl-6-methoxyphenol <=> 2-Polyprenyl-6-methoxy-1,4-benzoquinone. 2-Polyprenyl-6-methoxyphenol + Oxygen <=> 2-Polyprenyl-6-methoxy-1,4-benzoquinone + H2O (R08773, EC 1.14.13.-). Catalysed by 2-octaprenyl-6-methoxyphenol hydroxylase: ACJ67_10065.
* 2-Polyprenyl-6-methoxy-1,4-benzoquinone <=> 2-Polyprenyl-3-methyl-6-methoxy-1,4-benzoquinone. 2-Polyprenyl-6-methoxy-1,4-benzoquinone + S-Adenosyl-L-methionine <=> 2-Polyprenyl-3-methyl-6-methoxy-1,4-benzoquinone + S-Adenosyl-L-homocysteine (R08774). Catalysed by demethylmenaquinone methyltransferase / 2-methoxy-6-polyprenyl-1,4-benzoquinol methylase: ACJ67_04350.
* 2-Polyprenyl-3-methyl-6-methoxy-1,4-benzoquinone <=> 2-Polyprenyl-3-methyl-5-hydroxy-6-methoxy-1,4-benzoquinone. 2-Polyprenyl-3-methyl-6-methoxy-1,4-benzoquinone + Reduced acceptor + Oxygen <=> 2-Polyprenyl-3-methyl-5-hydroxy-6-methoxy-1,4-benzoquinone + Acceptor + H2O (R08775, EC 1.14.13.-). Catalysed by 3-demethoxyubiquinol 3-hydroxylase: ACJ67_12035.
* D-Fructose 1,6-bisphosphate <=> Glycerone phosphate + D-Glyceraldehyde 3-phosphate (R01068, EC 4.1.2.13). Catalysed by fructose-bisphosphate aldolase, class II: ACJ67_11135.
* D-Glyceraldehyde 3-phosphate <=> Glycerone phosphate (R01015, EC 5.3.1.1). Catalysed by triosephosphate isomerase (TIM): ACJ67_05535, ACJ67_11130, ACJ67_11285.
* D-Glyceraldehyde 3-phosphate <=> 3-Phospho-D-glyceroyl phosphate. D-Glyceraldehyde 3-phosphate + Orthophosphate + NAD+ <=> 3-Phospho-D-glyceroyl phosphate + NADH + H+ (R01061, EC 1.2.1.12). Catalysed by glyceraldehyde 3-phosphate dehydrogenase (phosphorylating): ACJ67_03170, ACJ67_03185.
* D-Glyceraldehyde 3-phosphate + D-Fructose 6-phosphate <=> D-Erythrose 4-phosphate + D-Xylulose 5-phosphate. D-Fructose 6-phosphate + D-Glyceraldehyde 3-phosphate <=> D-Erythrose 4-phosphate + D-Xylulose 5-phosphate (R01067, EC 2.2.1.1). Catalysed by transketolase: ACJ67_12355.
* D-Glyceraldehyde 3-phosphate + Sedoheptulose 7-phosphate <=> D-Xylulose 5-phosphate + D-Ribose 5-phosphate. Sedoheptulose 7-phosphate + D-Glyceraldehyde 3-phosphate <=> D-Ribose 5-phosphate + D-Xylulose 5-phosphate (R01641, EC 2.2.1.1). Catalysed by transketolase: ACJ67_12355.
* D-Ribose 5-phosphate <=> 5-Phospho-alpha-D-ribose 1-diphosphate. ATP + D-Ribose 5-phosphate <=> AMP + 5-Phospho-alpha-D-ribose 1-diphosphate (R01049, EC 2.7.6.1). Catalysed by ribose-phosphate pyrophosphokinase: ACJ67_04270.
* D-Ribose 5-phosphate <=> D-Ribulose 5-phosphate (R01056, EC 5.3.1.6). Catalysed by ribose 5-phosphate isomerase A: ACJ67_09670, ACJ67_13650.
* D-Glyceraldehyde 3-phosphate + Sedoheptulose 7-phosphate <=> D-Erythrose 4-phosphate + D-Fructose 6-phosphate. Sedoheptulose 7-phosphate + D-Glyceraldehyde 3-phosphate <=> D-Erythrose 4-phosphate + D-Fructose 6-phosphate (R08575, EC 2.2.1.2). Catalysed by transaldolase: ACJ67_07415.
* D-Fructose 6-phosphate <=> D-Fructose 1,6-bisphosphate. D-Fructose 1,6-bisphosphate + H2O <=> D-Fructose 6-phosphate + Orthophosphate (R00762, EC 3.1.3.11). Catalysed by fructose-1,6-bisphosphatase I: ACJ67_11140.
* 2-Oxoadipate <=> Glutaryl-CoA. 2-Oxoadipate + CoA + NAD+ <=> Glutaryl-CoA + CO2 + NADH + H+ (R01933, EC 1.2.1.-). Catalysed by dihydrolipoyl dehydrogenase: ACJ67_09785.
* Indole <=> L-Tryptophan. L-Serine + Indole <=> L-Tryptophan + H2O (R00674, EC 4.2.1.20). Catalysed by tryptophan synthase alpha chain: ACJ67_08285; tryptophan synthase beta chain: ACJ67_08290.
* S-Adenosyl-L-methionine <=> S-Adenosylmethioninamine. S-Adenosyl-L-methionine + H+ <=> S-Adenosylmethioninamine + CO2 (R00178, EC 4.1.1.50). Catalysed by S-adenosylmethionine decarboxylase: ACJ67_13335.
* Urea <=> Urea-1-carboxylate. ATP + Urea + HCO3- <=> ADP + Orthophosphate + Urea-1-carboxylate (R00774, EC 6.3.4.6). Catalysed by urea/guanidine carboxylase: ACJ67_02000.
* Urea-1-carboxylate <=> CO2. Urea-1-carboxylate + H2O <=> 2 CO2 + 2 Ammonia (R00005, EC 3.5.1.54). Catalysed by allophanate hydrolase: ACJ67_01995, ACJ67_03685.
* L-Arginine <=> Agmatine. L-Arginine <=> Agmatine + CO2 (R00566, EC 4.1.1.19). Catalysed by arginine decarboxylase: ACJ67_06150.
* Prephenate <=> 3-(4-Hydroxyphenyl)pyruvate. Prephenate + NAD+ <=> 3-(4-Hydroxyphenyl)pyruvate + CO2 + NADH + H+ (R01728, EC 1.3.1.12). Catalysed by prephenate dehydrogenase: ACJ67_07690.
* Isocitrate <=> Oxalosuccinate. Isocitrate + NADP+ <=> Oxalosuccinate + NADPH + H+ (R01899, EC 1.1.1.42). Catalysed by isocitrate dehydrogenase: ACJ67_10035.
* Oxalosuccinate <=> 2-Oxoglutarate. Oxalosuccinate <=> 2-Oxoglutarate + CO2 (R00268, EC 1.1.1.42). Catalysed by isocitrate dehydrogenase: ACJ67_10035.
* (S)-Malate <=> Oxaloacetate. (S)-Malate + Quinone <=> Oxaloacetate + Hydroquinone (R00361, EC 1.1.5.4). Catalysed by malate dehydrogenase (quinone): ACJ67_08375.
* (S)-Malate <=> Fumarate. (S)-Malate <=> Fumarate + H2O (R01082, EC 4.2.1.2). Catalysed by fumarate hydratase, class I: ACJ67_09090.
* D-Glucose 1-phosphate <=> alpha-D-Glucose 6-phosphate (R00959, EC 5.4.2.2). Catalysed by phosphoglucomutase: ACJ67_10680; phosphomannomutase / phosphoglucomutase: ACJ67_10660.
* alpha-D-Glucose 6-phosphate <=> beta-D-Glucose 6-phosphate (R02739, EC 5.1.3.15, 5.3.1.9). Catalysed by glucose-6-phosphate 1-epimerase: ACJ67_02820; glucose-6-phosphate isomerase: pgi (ACJ67_07165).
* beta-D-Glucose 6-phosphate <=> D-Glucono-1,5-lactone 6-phosphate. beta-D-Glucose 6-phosphate + NADP+ <=> D-Glucono-1,5-lactone 6-phosphate + NADPH + H+ (R02736, EC 1.1.1.363, 1.1.1.49). Catalysed by glucose-6-phosphate 1-dehydrogenase: ACJ67_06160.
* D-Glucono-1,5-lactone 6-phosphate <=> 6-Phospho-D-gluconate. D-Glucono-1,5-lactone 6-phosphate + H2O <=> 6-Phospho-D-gluconate (R02035, EC 3.1.1.31). Catalysed by 6-phosphogluconolactonase: ACJ67_06170.
* 6-Phospho-D-gluconate <=> D-Ribulose 5-phosphate. 6-Phospho-D-gluconate + NADP+ <=> D-Ribulose 5-phosphate + CO2 + NADPH + H+ (R01528, EC 1.1.1.44). Catalysed by 6-phosphogluconate dehydrogenase: ACJ67_06165, ACJ67_13435.
* 6-Phospho-D-gluconate <=> D-Ribulose 5-phosphate. 6-Phospho-D-gluconate + NAD+ <=> D-Ribulose 5-phosphate + CO2 + NADH + H+ (R10221, EC 1.1.1.343). Catalysed by 6-phosphogluconate dehydrogenase: ACJ67_06165, ACJ67_13435.
* beta-D-Glucose 6-phosphate <=> D-Glucono-1,5-lactone 6-phosphate. beta-D-Glucose 6-phosphate + NAD+ <=> D-Glucono-1,5-lactone 6-phosphate + NADH + H+ (R10907, EC 1.1.1.363). Catalysed by glucose-6-phosphate 1-dehydrogenase: ACJ67_06160.
* alpha-D-Glucose 6-phosphate <=> beta-D-Fructose 6-phosphate (R02740, EC 5.3.1.9). Catalysed by glucose-6-phosphate isomerase: pgi.
* alpha-D-Glucose 6-phosphate <=> D-Fructose 6-phosphate (R13199, EC 5.3.1.9). Catalysed by glucose-6-phosphate isomerase: pgi.
* D-Glucose 1-phosphate <=> D-Glucose 6-phosphate (R08639, EC 5.4.2.2). Catalysed by phosphoglucomutase: ACJ67_10680; phosphomannomutase / phosphoglucomutase: ACJ67_10660.
* D-Glucose 6-phosphate <=> D-Glucose. ATP + D-Glucose <=> ADP + D-Glucose 6-phosphate (R00299, EC 2.7.1.2). Catalysed by glucokinase: ACJ67_07190.
* D-Glucose 6-phosphate <=> D-Fructose 6-phosphate (R00771, EC 5.3.1.9). Catalysed by glucose-6-phosphate isomerase: pgi.
* 1D-myo-Inositol 3-phosphate <=> myo-Inositol. 1D-myo-Inositol 3-phosphate + H2O <=> myo-Inositol + Orthophosphate (R01187, EC 3.1.3.25). Catalysed by myo-inositol-1(or 4)-monophosphatase: ACJ67_09300.
* Starch <=> D-Glucose 1-phosphate. Starch + Orthophosphate <=> Amylose + D-Glucose 1-phosphate (R02111, EC 2.4.1.1). Catalysed by glycogen phosphorylase: ACJ67_11050; 4-alpha-glucanotransferase: ACJ67_07185.
* L-Homoserine <=> O-Succinyl-L-homoserine. Succinyl-CoA + L-Homoserine <=> CoA + O-Succinyl-L-homoserine (R01777, EC 2.3.1.46). Catalysed by homoserine O-acetyltransferase/O-succinyltransferase: metX (ACJ67_14165).
* Succinate <=> Succinyl-CoA. ATP + Succinate + CoA <=> ADP + Orthophosphate + Succinyl-CoA (R00405, EC 6.2.1.5). Catalysed by succinyl-CoA synthetase alpha subunit: ACJ67_04665; succinyl-CoA synthetase beta subunit: sucC (ACJ67_04670).
* Succinate <=> Fumarate. Quinone + Succinate <=> Hydroquinone + Fumarate (R02164, EC 1.3.5.1). Catalysed by succinate dehydrogenase flavoprotein subunit: ACJ67_09120; succinate dehydrogenase iron-sulfur subunit: sdhB (ACJ67_09115); succinate dehydrogenase cytochrome b subunit: ACJ67_09130; succinate dehydrogenase membrane anchor subunit: ACJ67_09125.
* L-Threonine <=> 2-Oxobutanoate. L-Threonine <=> 2-Oxobutanoate + Ammonia (R00996, EC 4.3.1.19). Catalysed by threonine dehydratase: ACJ67_13645.
* Fe-coproporphyrin III <=> Coproporphyrin III. Fe-coproporphyrin III + 2 H+ <=> Coproporphyrin III + Fe2+ (R11329, EC 4.99.1.9). Catalysed by protoporphyrin/coproporphyrin ferrochelatase: ACJ67_09940.
* Aminofructose 6-phosphate <=> Iminoerythrose 4-phosphate. Aminofructose 6-phosphate + D-Ribose 5-phosphate <=> Iminoerythrose 4-phosphate + Sedoheptulose 7-phosphate (R06590, EC 2.2.1.1). Catalysed by transketolase: ACJ67_12355.
* AMP <=> ADP. ATP + AMP <=> 2 ADP (R00127, EC 2.7.4.3). Catalysed by adenylate kinase: ACJ67_10125.
* IMP <=> 1-(5'-Phosphoribosyl)-5-formamido-4-imidazolecarboxamide. IMP + H2O <=> 1-(5'-Phosphoribosyl)-5-formamido-4-imidazolecarboxamide (R01127, EC 3.5.4.10). Catalysed by phosphoribosylaminoimidazolecarboxamide formyltransferase / IMP cyclohydrolase: purH (ACJ67_02855).
* IMP <=> Xanthosine 5'-phosphate. IMP + NAD+ + H2O <=> Xanthosine 5'-phosphate + NADH + H+ (R01130, EC 1.1.1.205). Catalysed by IMP dehydrogenase: ACJ67_06550.
* Xanthosine 5'-phosphate <=> Xanthine. Xanthosine 5'-phosphate + Diphosphate <=> Xanthine + 5-Phospho-alpha-D-ribose 1-diphosphate (R02142, EC 2.4.2.8). Catalysed by hypoxanthine phosphoribosyltransferase: ACJ67_06495.
* Xanthosine 5'-phosphate <=> Xanthosine. Xanthosine 5'-phosphate + H2O <=> Xanthosine + Orthophosphate (R02719, EC 3.1.3.5). Catalysed by 5'/3'-nucleotidase: ACJ67_09245; 5'-nucleotidase / UDP-sugar diphosphatase: ACJ67_10895.
* Xanthosine <=> Xanthine. Xanthosine + Orthophosphate <=> Xanthine + alpha-D-Ribose 1-phosphate (R02297, EC 2.4.2.1). Catalysed by purine/pyrimidine-nucleoside phosphorylase: ACJ67_08325.
* Sulfate <=> Adenylyl sulfate. ATP + Sulfate <=> Diphosphate + Adenylyl sulfate (R00529, EC 2.7.7.4). Catalysed by sulfate adenylyltransferase subunit 1: ACJ67_05910; sulfate adenylyltransferase subunit 2: ACJ67_05915.
* Ethanol <=> Acetaldehyde. Ethanol + NADP+ <=> Acetaldehyde + NADPH + H+ (R00746, EC 1.1.1.2). Catalysed by alcohol dehydrogenase (NADP+): ACJ67_11610.
* 5-Phosphoribosylamine <=> 5-Phospho-alpha-D-ribose 1-diphosphate. 5-Phosphoribosylamine + Diphosphate + L-Glutamate <=> L-Glutamine + 5-Phospho-alpha-D-ribose 1-diphosphate + H2O (R01072, EC 2.4.2.14). Catalysed by amidophosphoribosyltransferase: ACJ67_08260.
* L-Leucine <=> 4-Methyl-2-oxopentanoate. L-Leucine + 2-Oxoglutarate <=> 4-Methyl-2-oxopentanoate + L-Glutamate (R01090, EC 2.6.1.42). Catalysed by branched-chain amino acid aminotransferase: ACJ67_11835.
* beta-D-Glucose <=> beta-D-Glucose 6-phosphate. ATP + beta-D-Glucose <=> ADP + beta-D-Glucose 6-phosphate (R01600, EC 2.7.1.2). Catalysed by glucokinase: ACJ67_07190.
* Apo-[acyl-carrier protein] <=> Acyl-carrier protein. CoA + Apo-[acyl-carrier protein] <=> Adenosine 3',5'-bisphosphate + Acyl-carrier protein (R01625, EC 2.7.8.7). Catalysed by holo-[acyl-carrier protein] synthase: ACJ67_11185.
* alpha-D-Glucose <=> alpha-D-Glucose 6-phosphate. ATP + alpha-D-Glucose <=> ADP + alpha-D-Glucose 6-phosphate (R01786, EC 2.7.1.2). Catalysed by glucokinase: ACJ67_07190.
* N-Acetylornithine <=> N-Acetyl-L-glutamate 5-semialdehyde. N-Acetylornithine + 2-Oxoglutarate <=> N-Acetyl-L-glutamate 5-semialdehyde + L-Glutamate (R02283, EC 2.6.1.11). Catalysed by acetylornithine/N-succinyldiaminopimelate aminotransferase: ACJ67_08365.
* 5-Phosphoribosylamine <=> 5'-Phosphoribosylglycinamide. ATP + 5-Phosphoribosylamine + Glycine <=> ADP + Orthophosphate + 5'-Phosphoribosylglycinamide (R04144, EC 6.3.4.13). Catalysed by phosphoribosylamine---glycine ligase: ACJ67_02850.
* 5'-Phosphoribosyl-N-formylglycinamide <=> 2-(Formamido)-N1-(5'-phosphoribosyl)acetamidine. ATP + 5'-Phosphoribosyl-N-formylglycinamide + L-Glutamine + H2O <=> ADP + Orthophosphate + 2-(Formamido)-N1-(5'-phosphoribosyl)acetamidine + L-Glutamate (R04463, EC 6.3.5.3). Catalysed by phosphoribosylformylglycinamidine synthase: ACJ67_04780.
* 2-(Formamido)-N1-(5'-phosphoribosyl)acetamidine <=> Aminoimidazole ribotide. ATP + 2-(Formamido)-N1-(5'-phosphoribosyl)acetamidine <=> ADP + Orthophosphate + Aminoimidazole ribotide (R04208, EC 6.3.3.1). Catalysed by phosphoribosylformylglycinamidine cyclo-ligase: ACJ67_13235.
* Aminoimidazole ribotide <=> 5-Carboxyamino-1-(5-phospho-D-ribosyl)imidazole. ATP + Aminoimidazole ribotide + HCO3- <=> ADP + Orthophosphate + 5-Carboxyamino-1-(5-phospho-D-ribosyl)imidazole (R07404, EC 6.3.4.18). Catalysed by 5-(carboxyamino)imidazole ribonucleotide synthase: ACJ67_03500.
* 5-Carboxyamino-1-(5-phospho-D-ribosyl)imidazole <=> 1-(5-Phospho-D-ribosyl)-5-amino-4-imidazolecarboxylate (R07405, EC 5.4.99.18). Catalysed by 5-(carboxyamino)imidazole ribonucleotide mutase: ACJ67_03495.
* 1-(5-Phospho-D-ribosyl)-5-amino-4-imidazolecarboxylate <=> 1-(5'-Phosphoribosyl)-5-amino-4-(N-succinocarboxamide)-imidazole. ATP + 1-(5-Phospho-D-ribosyl)-5-amino-4-imidazolecarboxylate + L-Aspartate <=> ADP + Orthophosphate + 1-(5'-Phosphoribosyl)-5-amino-4-(N-succinocarboxamide)-imidazole (R04591, EC 6.3.2.6). Catalysed by phosphoribosylaminoimidazole-succinocarboxamide synthase: ACJ67_03190.
* 1-(5'-Phosphoribosyl)-5-amino-4-(N-succinocarboxamide)-imidazole <=> 1-(5'-Phosphoribosyl)-5-amino-4-imidazolecarboxamide. 1-(5'-Phosphoribosyl)-5-amino-4-(N-succinocarboxamide)-imidazole <=> Fumarate + 1-(5'-Phosphoribosyl)-5-amino-4-imidazolecarboxamide (R04559, EC 4.3.2.2). Catalysed by adenylosuccinate lyase: ACJ67_09210.
* 1-(5'-Phosphoribosyl)-5-amino-4-imidazolecarboxamide <=> 1-(5'-Phosphoribosyl)-5-formamido-4-imidazolecarboxamide. 10-Formyltetrahydrofolate + 1-(5'-Phosphoribosyl)-5-amino-4-imidazolecarboxamide <=> Tetrahydrofolate + 1-(5'-Phosphoribosyl)-5-formamido-4-imidazolecarboxamide (R04560, EC 2.1.2.3). Catalysed by phosphoribosylaminoimidazolecarboxamide formyltransferase / IMP cyclohydrolase: purH.
* 5'-Phosphoribosylglycinamide <=> 5'-Phosphoribosyl-N-formylglycinamide. Formate + ATP + 5'-Phosphoribosylglycinamide <=> ADP + Orthophosphate + 5'-Phosphoribosyl-N-formylglycinamide (R06974, EC 6.3.1.21). Catalysed by phosphoribosylglycinamide formyltransferase 2: ACJ67_07355.
* 2-Octaprenyl-6-methoxy-1,4-benzoquinone <=> 2-Octaprenyl-3-methyl-6-methoxy-1,4-benzoquinone. 2-Octaprenyl-6-methoxy-1,4-benzoquinone + S-Adenosyl-L-methionine <=> 2-Octaprenyl-3-methyl-6-methoxy-1,4-benzoquinone + S-Adenosyl-L-homocysteine (R04990). Catalysed by demethylmenaquinone methyltransferase / 2-methoxy-6-polyprenyl-1,4-benzoquinol methylase: ACJ67_04350.
* 2-Octaprenyl-3-methyl-5-hydroxy-6-methoxy-1,4-benzoquinone <=> Ubiquinone-8. 2-Octaprenyl-3-methyl-5-hydroxy-6-methoxy-1,4-benzoquinone + S-Adenosyl-L-methionine <=> Ubiquinone-8 + S-Adenosyl-L-homocysteine (R05614, EC 2.1.1.64). Catalysed by 2-polyprenyl-6-hydroxyphenyl methylase / 3-demethylubiquinone-9 3-methyltransferase: ACJ67_07120.
* Ethanol <=> Acetaldehyde. Ethanol + 2 Ferricytochrome cL <=> Acetaldehyde + 2 Ferrocytochrome cL + 2 H+ (R09127, EC 1.1.2.7). Catalysed by methanol dehydrogenase (cytochrome c) subunit 1: ACJ67_10810; methanol dehydrogenase (cytochrome c) subunit 2: ACJ67_10795.
* UDP-glucose <=> D-Glucose 1-phosphate. UTP + D-Glucose 1-phosphate <=> Diphosphate + UDP-glucose (R00289, EC 2.7.7.9). Catalysed by UTP--glucose-1-phosphate uridylyltransferase: ACJ67_06490; UTP---glucose-1-phosphate uridylyltransferase: ACJ67_11440.
* D-Fructose <=> D-Fructose 6-phosphate. ATP + D-Fructose <=> ADP + D-Fructose 6-phosphate (R00760, EC 2.7.1.4). Catalysed by fructokinase: ACJ67_13620.
* UDP-glucose <=> Sucrose 6'-phosphate. UDP-glucose + D-Fructose 6-phosphate <=> UDP + Sucrose 6'-phosphate (R00766, EC 2.4.1.14). Catalysed by sucrose-phosphate synthase: ACJ67_09825.
* Prephytoene diphosphate <=> all-trans-Phytoene + Diphosphate (R07270, EC 2.5.1.32). Catalysed by 15-cis-phytoene synthase: ACJ67_06065.
* Enzyme N6-(dihydrolipoyl)lysine + NAD+ <=> Enzyme N6-(lipoyl)lysine + NADH + H+ (R07618, EC 1.8.1.4). Catalysed by dihydrolipoyl dehydrogenase: ACJ67_09785.

## Other genes on the map
* ACJ67_07290: phosphate acyltransferase [K03621; EC 2.3.1.274]

## Modules complete in this genome
* Valine/isoleucine biosynthesis, pyruvate => valine / 2-oxobutanoate => isoleucine (M00019)
* Shikimate pathway, phosphoenolpyruvate + erythrose-4P => chorismate (M00022)
* Tryptophan biosynthesis, chorismate => tryptophan (M00023)
* Histidine biosynthesis, PRPP => histidine (M00026)
* Threonine biosynthesis, aspartate => homoserine => threonine (M00018)
* Heme biosynthesis, plants and bacteria, glutamate => heme (M00121)
* Leucine biosynthesis, 2-oxoisovalerate => 2-oxoisocaproate (M00432)
* Siroheme biosynthesis, glutamyl-tRNA => siroheme (M00846)
* dTDP-L-Rha biosynthesis, Glc-1P => dTDP-L-Rha (M00793)
